One subsystem of KBase model GCF_000069185.1, a genome-scale metabolic model of Mycobacteroides abscessus ATCC 19977: 16 reactions and 25 genes.
The model file names no subsystems; reactions are grouped by the subsystem or pathway that their identifiers have in BiGG, VMH, KEGG or MetaCyc, so a group may be only a fragment of its pathway.

- 2 H2O + NAD + 1-Pyrroline-5-carboxylate ⇌ NADH + L-Glutamate + H+ in the cytosol. (S)-1-pyrroline-5-carboxylate:NAD+ oxidoreductase (EC 1.5.1.12), encoded by pruA. KEGG R00707.
- L-Glutamine + D-fructose-6-phosphate ⇌ L-Glutamate + D-Glucosamine phosphate in the cytosol. L-glutamine:D-fructose-6-phosphate isomerase (deaminating) (EC 2.6.1.16), encoded by glmS. KEGG R00768.
- H2O + NAD + L-Glutamate ⇌ NADH + NH3 + 2-Oxoglutarate + H+ in the cytosol. L-Glutamate:NAD+ oxidoreductase (deaminating) (EC 1.4.1.2, 1.4.1.3, 1.4.1.4), encoded by MAB_RS08050 and MAB_RS04305 and MAB_RS22020. KEGG R00243.
- 2-Oxoglutarate + GABA ⇌ L-Glutamate + 4-Oxobutanoate in the cytosol. 4-Aminobutanoate:2-oxoglutarate aminotransferase (EC 2.6.1.19), encoded by gabT and gabT. KEGG R01648.
- ATP + NH3 + L-Glutamate → ADP + Phosphate + L-Glutamine + H+ in the cytosol. L-Glutamate:ammonia ligase (ADP-forming) (EC 6.3.1.2), encoded by glnA and MAB_RS09840. KEGG R00253.
- H2O + ATP + L-Aspartate + L-Glutamine → PPi + AMP + L-Glutamate + 2 H+ + L-Asparagine in the cytosol. L-aspartate:L-glutamine amido-ligase (AMP-forming) (EC 6.3.5.4), encoded by MAB_RS09095. KEGG R00578.
- H2O + NADP + L-Glutamate ⇌ NADPH + NH3 + 2-Oxoglutarate + H+ in the cytosol. L-Glutamate:NADP+ oxidoreductase (deaminating) (EC 1.4.1.3, 1.4.1.4), encoded by gdhA. KEGG R00248.
- 2-Oxoglutarate + L-Aspartate ⇌ L-Glutamate + Oxaloacetate in the cytosol. L-Aspartate:2-oxoglutarate aminotransferase (EC 2.6.1.1), encoded by MAB_RS18170 and yczR and pdxR and MAB_RS04445 and pdxR. KEGG R00355.
- L-Glutamate + H+ → CO2 + GABA in the cytosol. L-glutamate 1-carboxy-lyase (4-aminobutanoate-forming) (EC 4.1.1.15), encoded by MAB_RS18955. KEGG R00261.
- NADP + 2 L-Glutamate ⇌ NADPH + 2-Oxoglutarate + L-Glutamine + H+ in the cytosol. L-Glutamate:NADP+ oxidoreductase (transaminating) (EC 1.4.1.13), encoded by MAB_RS12670 and gltB and MAB_RS00610. KEGG R00114.
- H2O + L-Asparagine → NH3 + L-Aspartate in the cytosol. L-Asparagine amidohydrolase (EC 3.5.1.1, 3.5.1.38), encoded by MAB_RS13710. KEGG R00485.
- H2O + O2 + L-Aspartate → NH3 + H2O2 + Oxaloacetate in the cytosol. L-Aspartic acid:oxygen oxidoreductase (deaminating) (EC 1.4.3.16, 1.4.3.2), encoded by MAB_RS13570. KEGG R00357.
- ATP + L-Aspartate + Citrulline ⇌ PPi + AMP + 2 H+ + L-Argininosuccinate in the cytosol. L-Citrulline:L-aspartate ligase (AMP-forming) (EC 6.3.4.5), encoded by MAB_RS11945. KEGG R01954.
- L-Argininosuccinate ⇌ L-Arginine + Fumarate in the cytosol. 2-(Nomega-L-arginino)succinate arginine-lyase (fumarate-forming) (EC 4.3.2.1), encoded by argH. KEGG R01086.
- H2O + NAD + 4-Oxobutanoate → NADH + Succinate + 2 H+ in the cytosol. Succinate-semialdehyde:NAD+ oxidoreductase (EC 1.2.1.16, 1.2.1.24), encoded by MAB_RS21910 and MAB_RS17605. KEGG R00713.
- H2O + NAD + L-Alanine ⇌ NADH + NH3 + Pyruvate + H+ in the cytosol. L-Alanine:NAD+ oxidoreductase (deaminating) (EC 1.4.1.1), encoded by ald. KEGG R00396.

Subsystem: Alanine, aspartate and glutamate metabolism